De Novo Triacylglycerol Biosynthesis TG(16:1(9Z)/22:2(13Z,16Z)/24:0) (SMP0074524, PW075540)

Organism: Bos taurus
Category: Metabolic

Summary:
A triglyceride (TG, triacylglycerol, TAG, or triacylglyceride) is an ester derived from glycerol and three fatty acids. Triglycerides are the main constituents of body fat in humans and other animals, as well as vegetable fat. They are also present in the blood to enable the bidirectional transference of adipose fat and blood glucose from the liver, and are a major component of human skin oils (Wikipedia). De novo biosynthesis of triglycerides is also known as the phosphatidic acid pathway, and it is mainly associated with the liver and adipose tissue. All membrane-localized enzymes are coloured dark green in the image. First, dihydroxyacetone phosphate (or glycerone phosphate) from glycolysis is used by the cytosolic enzyme glycerol-3-phosphate dehydrogenase [NAD(+)] to synthesize sn-glycerol 3-phosphate. Second, the mitochondrial outer membrane enzyme glycerol-3-phosphate acyltransferase esterifies an acyl-group to the sn-1 position of sn-glycerol 3-phosphate to form 1-acyl-sn-glycerol 3-phosphate (lysophosphatidic acid or LPA). The next three steps are localized to the endoplasmic reticulum membrane. The enzyme 1-acyl-sn-glycerol-3-phosphate acyltransferase converts LPA into phosphatidic acid (1,2-diacyl-sn-glycerol 3-phosphate) by esterifying an acyl-group to the sn-2 position of the glycerol backbone. Next, magnesium-dependent phosphatidate phosphatase catalyzes the conversion of phosphatidic acid into diacylglycerol. Last, the enzyme diacylglycerol O-acyltransferase synthesizes triacylglycerol from diacylglycerol and a fatty acyl-CoA.

Proteins:
Glycerol-3-phosphate dehydrogenase [NAD(+)], cytoplasmic (GPD1, Q5EA88); Dihydroxyacetone phosphate acyltransferase (GNPAT, A4IF87); Lipin 1 (LPIN1, E1BPE8); Diacylglycerol O-acyltransferase 1 (DGAT1, Q8MK44); 1-acyl-sn-glycerol-3-phosphate acyltransferase alpha (AGPAT1, Q95JH2)

Metabolites:
Coenzyme A; DG(16:1(9Z)/22:2(13Z,16Z)/0:0); Dihydroxyacetone phosphate; Docosadienoyl-CoA; Glycerol 3-phosphate; Hydrogen Ion; LPA(16:1(9Z)/0:0); NAD; NADH; PA(16:1(9Z)/22:2(13Z,16Z)); Palmitoleyl-CoA; Phosphate; TG(16:1(9Z)/22:2(13Z,16Z)/24:0); Tetracosanoyl-CoA; Water

Reactions:
1. NADH + Dihydroxyacetone phosphate + Hydrogen Ion => NAD + Glycerol 3-phosphate; catalyst: Glycerol-3-phosphate dehydrogenase [NAD(+)], cytoplasmic (GPD1)
2. Palmitoleyl-CoA + Glycerol 3-phosphate => Coenzyme A + LPA(16:1(9Z)/0:0); catalyst: Dihydroxyacetone phosphate acyltransferase (GNPAT)
3. Transport: LPA(16:1(9Z)/0:0) [Mitochondrial Outer Membrane] => LPA(16:1(9Z)/0:0) [Endoplasmic Reticulum Membrane]
4. LPA(16:1(9Z)/0:0) + Docosadienoyl-CoA => Coenzyme A + PA(16:1(9Z)/22:2(13Z,16Z)); catalyst: 1-acyl-sn-glycerol-3-phosphate acyltransferase alpha (AGPAT1)
5. Water + PA(16:1(9Z)/22:2(13Z,16Z)) => DG(16:1(9Z)/22:2(13Z,16Z)/0:0) + Phosphate; catalyst: Lipin 1 (LPIN1)
6. Tetracosanoyl-CoA + DG(16:1(9Z)/22:2(13Z,16Z)/0:0) => Coenzyme A + TG(16:1(9Z)/22:2(13Z,16Z)/24:0); catalyst: Diacylglycerol O-acyltransferase 1 (DGAT1)

Linked pathways:
Glycolysis via Dihydroxyacetone phosphate